Xenobiotic tolerance in an organism or community that the file does not name
Subsystem of SRR9220014.asm1 (Gibbons-Lab/2021_microbiome_course_data), a genome-scale metabolic model of an organism or community that the file does not name. It holds 11 reactions and 6 genes.
The model file names no subsystems; reactions are grouped by the subsystem or pathway that their identifiers have in BiGG, VMH, KEGG or MetaCyc, so a group may be only a fragment of its pathway.

1. TNT nitroreductase 4 Hydroxylamino 2 6 dinitrotoluene
   H+ + 2 NADPH + 2 4 6 Trinitrotoluene -> 4 Hydroxylamino 2 6 dinitrotoluene + H2O + 2 NADP+  (cytosol)
   Genes: k141_629_319 or k141_641_57 or k141_928_36

2. 2 4 6 dinitrotoluene meisenheimer dihydrideTNT derived hydroxylamines condensation
   4 Hydroxylamino 2 6 dinitrotoluene + 2 4 6 trinitrotoluene Meisenheimer dihydride complex -> N N bis 3 5 dinitrotolyl amine + H2O + Nitrite  (cytosol)
   Genes: none (spontaneous)

3. N N bis 3 5 dinitrotolyl  amine extrusion pump
   N N bis 3 5 dinitrotolyl amine [cytosol] + H+ [periplasm] -> N N bis 3 5 dinitrotolyl amine [extracellular space] + H+ [cytosol]
   Genes: k141_1709_7 and k141_270_6

4. TNT nitroreductase 4 Hydroxylamino 2 6 dinitrotoluene
   H+ + 2 NADH + 2 4 6 Trinitrotoluene -> 4 Hydroxylamino 2 6 dinitrotoluene + H2O + 2 NAD+  (cytosol)
   Genes: k141_629_319 or k141_90_6

5. TNT nitroreductase 2 Hydroxylamino 4 6 dinitrotoluene
   H+ + 2 NADPH + 2 4 6 Trinitrotoluene -> 2 Hydroxylamino 4 6 dinitrotoluene + H2O + 2 NADP+  (cytosol)
   Genes: k141_629_319 or k141_641_57

6. 2 4 6 dinitrotoluene meisenheimer dihydrideTNT derived hydroxylamines condensation
   2 Hydroxylamino 4 6 dinitrotoluene + 2 4 6 trinitrotoluene Meisenheimer dihydride complex -> N 2 methyl 3 5 dinitrophenyl 4 methyl 3 5 dinitroaniline + H2O + Nitrite  (cytosol)
   Genes: none (spontaneous)

7. N  2 methyl 3 5 dinitrophenyl  4 methyl 3 5 dinitroaniline extrusion pump
   N 2 methyl 3 5 dinitrophenyl 4 methyl 3 5 dinitroaniline [cytosol] + H+ [periplasm] -> N 2 methyl 3 5 dinitrophenyl 4 methyl 3 5 dinitroaniline [extracellular space] + H+ [cytosol]
   Genes: k141_1709_7 and k141_270_6

8. TNT nitroreductase 2 Hydroxylamino 4 6 dinitrotoluene
   H+ + 2 NADH + 2 4 6 Trinitrotoluene -> 2 Hydroxylamino 4 6 dinitrotoluene + H2O + 2 NAD+  (cytosol)
   Genes: k141_629_319

9. TNT nitroreductase Meisenheimer monohydride complex forming
   H+ + NADPH + 2 2 4 6 Trinitrotoluene -> NADP+ + 2 2 4 6 Trinitrotoluene Meisenheimer monohydride complex  (cytosol)
   Genes: k141_629_319

10. TNT nitroreductase Meisenheimer dihydride complex forming
   H+ + NADPH + 2 2 4 6 Trinitrotoluene Meisenheimer monohydride complex -> NADP+ + 2 2 4 6 trinitrotoluene Meisenheimer dihydride complex  (cytosol)
   Genes: k141_629_319

11. 2 4 6 trinitrotoluene extrusion pump
   H+ [periplasm] + 2 4 6 Trinitrotoluene [cytosol] -> H+ [cytosol] + 2 4 6 Trinitrotoluene [extracellular space]
   Genes: k141_1709_7 and k141_270_6